L-tyrosine degradation V (Stickland reaction) in an organism or community that the file does not name
Subsystem of GCA_040096145.1 (dienerlab/2026_strain_course), a genome-scale metabolic model of an organism or community that the file does not name. It holds 19 reactions and 4 genes.

reaction | equation | compartment | EC | gene rule | PMID
Phenyllactate:NAD+ oxidoreductase | NAD + PLCT <=> H+ + NADH + Phenylpyruvate | cytosol | 1.1.1.110 | JBBMFH010000035_1_34 | -
L-Phenylalanine:2-oxoglutarate aminotransferase | 2-Oxoglutarate + L-Phenylalanine <=> L-Glutamate + Phenylpyruvate | cytosol | 2.6.1.1, 2.6.1.57, 2.6.1.27 | JBBMFH010000002_1_30 or JBBMFH010000024_1_46 or JBBMFH010000030_1_14 | -
L-Aspartate:2-oxoglutarate aminotransferase | 2-Oxoglutarate + L-Aspartate <=> L-Glutamate + Oxaloacetate | cytosol | 2.6.1.1, 2.6.1.57, 2.6.1.27 | JBBMFH010000002_1_30 or JBBMFH010000024_1_46 or JBBMFH010000030_1_14 | -
L-Tryptophan:2-oxoglutarate aminotransferase | 2-Oxoglutarate + L-Tryptophan <=> L-Glutamate + Indolepyruvate | cytosol | 2.6.1.1, 2.6.1.57, 2.6.1.27 | JBBMFH010000002_1_30 or JBBMFH010000024_1_46 or JBBMFH010000030_1_14 | -
L-Tyrosine:2-oxoglutarate aminotransferase | 2-Oxoglutarate + L-Tyrosine <=> L-Glutamate + p-hydroxyphenylpyruvate | cytosol | 2.6.1.1, 2.6.1.57, 2.6.1.27 | JBBMFH010000002_1_30 or JBBMFH010000024_1_46 or JBBMFH010000030_1_14 | -
L-Cysteine:2-oxoglutarate aminotransferase | 2-Oxoglutarate + L-Cysteine <=> L-Glutamate + Mercaptopyruvate | cytosol | 2.6.1.1, 2.6.1.57, 2.6.1.27 | JBBMFH010000002_1_30 or JBBMFH010000024_1_46 or JBBMFH010000030_1_14 | -
L-Cysteate:2-oxoglutarate aminotransferase | 2-Oxoglutarate + L-Cysteate <=> L-Glutamate + 3-Sulfopyruvate | cytosol | 2.6.1.1, 2.6.1.57, 2.6.1.27 | JBBMFH010000002_1_30 or JBBMFH010000024_1_46 or JBBMFH010000030_1_14 | -
3-Sulfino-L-alanine:2-oxoglutarate aminotransferase | 2-Oxoglutarate + 3-Sulfinoalanine <=> L-Glutamate + 3-Sulfinopyruvate | cytosol | 2.6.1.1, 2.6.1.57, 2.6.1.27 | JBBMFH010000002_1_30 or JBBMFH010000024_1_46 or JBBMFH010000030_1_14 | -
5-Hydroxy-L-tryptophan:2-oxoglutarate aminotransferase | 2-Oxoglutarate + 5-Hydroxy-L-tryptophan <=> L-Glutamate + 5-Hydroxyindolepyruvate | cytosol | 2.6.1.1, 2.6.1.57, 2.6.1.27 | JBBMFH010000002_1_30 or JBBMFH010000024_1_46 or JBBMFH010000030_1_14 | -
2-keto-4-methylthiobutyrate transamination | L-Glutamate + 4-methylthio 2-oxobutyrate <=> 2-Oxoglutarate + L-Methionine | cytosol | 2.6.1.1, 2.6.1.57, 2.6.1.27 | JBBMFH010000002_1_30 or JBBMFH010000024_1_46 or JBBMFH010000030_1_14 | -
L-erythro-4-Hydroxyglutamate:2-oxoglutarate aminotransferase | 2-Oxoglutarate + (2S,4R)-2-amino-4-hydroxypentanedioate <=> L-Glutamate + (2R)-2-hydroxy-4-oxopentanedioate | cytosol | 2.6.1.1, 2.6.1.57, 2.6.1.27 | JBBMFH010000002_1_30 or JBBMFH010000024_1_46 or JBBMFH010000030_1_14 | -
methionine aminotransferase | L-Tyrosine + 4-methylthio 2-oxobutyrate <=> L-Methionine + p-hydroxyphenylpyruvate | cytosol | 2.6.1.1, 2.6.1.57, 2.6.1.5, 2.6.1.27 | JBBMFH010000002_1_30 or JBBMFH010000030_1_14 | -
4-hydroxyphenyllactate:NAD+ oxidoreductase | NAD + HPL <=> H+ + NADH + p-hydroxyphenylpyruvate | cytosol | 1.1.1.110 | JBBMFH010000035_1_34 | -
(R)-3-(4-hydroxyphenyl)lactate:NAD+ 2-oxidoreductase | NAD + (R)-3-(4-Hydroxyphenyl)lactate <=> H+ + NADH + p-hydroxyphenylpyruvate | cytosol | 1.1.1.110 | JBBMFH010000035_1_34 | -
4-Hydroxyphenyllactate:NADP+ oxidoreductase | NADP + HPL <=> H+ + NADPH + p-hydroxyphenylpyruvate | cytosol | 1.1.1.110 | JBBMFH010000035_1_34 | -
(R)-3-(4-hydroxyphenyl)lactate:NADP+ 2-oxidoreductase | NADP + (R)-3-(4-Hydroxyphenyl)lactate <=> H+ + NADPH + p-hydroxyphenylpyruvate | cytosol | 1.1.1.110 | JBBMFH010000035_1_34 | -
Indolelactate:NAD+ oxidoreductase | NAD + Indolelactate <=> H+ + NADH + Indolepyruvate | cytosol | 1.1.1.110 | JBBMFH010000035_1_34 | -
L-arogenate:2-oxoglutarate aminotransferase | Oxaloacetate + Pretyrosine <=> L-Aspartate + Prephenate | cytosol | 2.6.1.1, 2.6.1.57, 2.6.1.27 | JBBMFH010000002_1_30 or JBBMFH010000024_1_46 or JBBMFH010000030_1_14 | -
Phenyllactate:NADP+ oxidoreductase | NADP + PLCT <=> H+ + NADPH + Phenylpyruvate | cytosol | 1.1.1.110 | JBBMFH010000035_1_34 | -